Propanoate metabolism - Chlamydia trachomatis D/UW-3/CX
KEGG pathway ctr00640
Organism: Chlamydia trachomatis D/UW-3/CX (Prokaryotes > Bacteria > Chlamydiota > Chlamydia)
Derived from the reference map by orthology, which does not show that the pathway is active here.
Class: Metabolism > Carbohydrate metabolism

[Reactions]
Thiamin diphosphate + 2-Oxobutanoate => 2-(alpha-Hydroxypropyl)thiamine diphosphate. 2-Oxobutanoate + Thiamin diphosphate <=> 2-(alpha-Hydroxypropyl)thiamine diphosphate + CO2 (R10996, EC 1.2.4.4). Catalysed by 2-oxoisovalerate dehydrogenase E1 component: pdhA_B (CT_340).
2-(alpha-Hydroxypropyl)thiamine diphosphate + Enzyme N6-(lipoyl)lysine <=> Enzyme N6-(S-propyldihydrolipoyl)lysine + Thiamin diphosphate (R10997, EC 1.2.4.4). Catalysed by 2-oxoisovalerate dehydrogenase E1 component: pdhA_B.
Enzyme N6-(dihydrolipoyl)lysine => Enzyme N6-(lipoyl)lysine. Enzyme N6-(dihydrolipoyl)lysine + NAD+ <=> Enzyme N6-(lipoyl)lysine + NADH + H+ (R07618, EC 1.8.1.4). Catalysed by dihydrolipoyl dehydrogenase: lpdA (CT_557).
Acetyl-CoA => Malonyl-CoA. ATP + Acetyl-CoA + HCO3- <=> ADP + Orthophosphate + Malonyl-CoA (R00742, EC 6.4.1.2). Catalysed by acetyl-CoA carboxylase, biotin carboxylase subunit: accC (CT_124); acetyl-CoA carboxylase carboxyl transferase subunit alpha: accA (CT_265); acetyl-CoA carboxylase carboxyl transferase subunit beta: accD (CT_293); acetyl-CoA carboxylase biotin carboxyl carrier protein: accB (CT_123).
Succinate <=> Succinyl-CoA. ATP + Succinate + CoA <=> ADP + Orthophosphate + Succinyl-CoA (R00405, EC 6.2.1.5). Catalysed by succinyl-CoA synthetase alpha subunit: sucD (CT_822); succinyl-CoA synthetase beta subunit: sucC (CT_821).

[Compounds on the reference map, across all species]
Acetyl-CoA; Succinate; Thiamin diphosphate; Malonyl-CoA; Succinyl-CoA; beta-Alanine; Propanoyl-CoA; 2-Oxobutanoate; Glycerone phosphate; Propanoate; (S)-Lactate; 3-Oxopropanoate; (S)-Lactaldehyde; Propanal; Acrylic acid; Methylglyoxal; Propane-1,2-diol; (S)-Methylmalonyl-CoA; Propynoate; Lactoyl-CoA; Propenoyl-CoA; 3-Hydroxypropanoate; (R)-Methylmalonyl-CoA; Methylmalonate; 2-Methylcitrate; beta-Alanyl-CoA; Propanoyl phosphate; (Z)-But-2-ene-1,2,3-tricarboxylate; (2S,3R)-3-Hydroxybutane-1,2,3-tricarboxylate; Hydroxyacetone; 3-Hydroxypropionyl-CoA; Propane-1-ol; Propionyladenylate; 2-Hydroxybutanoic acid; 3-Oxopropionyl-CoA; (S)-Methylmalonate semialdehyde; Enzyme N6-(lipoyl)lysine; Enzyme N6-(dihydrolipoyl)lysine; 2-(alpha-Hydroxypropyl)thiamine diphosphate; Enzyme N6-(S-propyldihydrolipoyl)lysine; 2-Methyl-trans-aconitate

[Related pathways]
Glycolysis / Gluconeogenesis; Citrate cycle (TCA cycle); Glycine, serine and threonine metabolism; Cysteine and methionine metabolism; Valine, leucine and isoleucine degradation; Pyruvate metabolism; Pantothenate and CoA biosynthesis
